A KEGG organism pathway
Organism: Bradyrhizobium sp. BF49 (Prokaryotes > Bacteria > Alphaproteobacteria > Bradyrhizobium) (part 1 of 2)
Derived from the reference map by orthology, which does not show that the pathway is active here.

Reaction sequence 1
Step 1: Uroporphyrinogen III => Precorrin 2. 2 S-Adenosyl-L-methionine + Uroporphyrinogen III <=> 2 S-Adenosyl-L-homocysteine + Precorrin 2 (R03194, EC 2.1.1.107). Catalysed by uroporphyrin-III C-methyltransferase / precorrin-2 dehydrogenase / sirohydrochlorin ferrochelatase: BF49_4254; uroporphyrin-III C-methyltransferase: BF49_1425.
Step 2: Precorrin 2 => Precorrin 3A. S-Adenosyl-L-methionine + Precorrin 2 <=> S-Adenosyl-L-homocysteine + Precorrin 3A + H+ (R03948, EC 2.1.1.130). Catalysed by precorrin-2/cobalt-factor-2 C20-methyltransferase: BF49_1432.
Step 3: Precorrin 3A => Precorrin 3B. Precorrin 3A + Oxygen + NADH + H+ <=> Precorrin 3B + NAD+ + H2O (R05217, EC 1.14.13.83). Catalysed by precorrin-3B synthase: BF49_1434.
Step 4: Precorrin 3B => Precorrin 4. S-Adenosyl-L-methionine + Precorrin 3B <=> S-Adenosyl-L-homocysteine + Precorrin 4 (R05180, EC 2.1.1.131). Catalysed by precorrin-3B C17-methyltransferase / cobalt-factor III methyltransferase: BF49_1431.
Step 5: Precorrin 4 => Precorrin 5. S-Adenosyl-L-methionine + Precorrin 4 <=> S-Adenosyl-L-homocysteine + Precorrin 5 (R05181, EC 2.1.1.133). Catalysed by precorrin-4/cobalt-precorrin-4 C11-methyltransferase: BF49_1427.
Step 6: Precorrin 5 => Precorrin 6X. Precorrin 6X + Acetate + S-Adenosyl-L-homocysteine <=> Precorrin 5 + S-Adenosyl-L-methionine + H2O (R05219, EC 2.1.1.152). Catalysed by precorrin-6A synthase: BF49_1423.
Step 7: Precorrin 6X => Precorrin 6Y. Precorrin 6Y + NADP+ <=> Precorrin 6X + NADPH + H+ (R05150, EC 1.3.1.54). Catalysed by precorrin-6A/cobalt-precorrin-6A reductase: BF49_1430.
Step 8: Precorrin 6Y => Precorrin 8X. 2 S-Adenosyl-L-methionine + Precorrin 6Y <=> 2 S-Adenosyl-L-homocysteine + Precorrin 8X + CO2 (R05149, EC 2.1.1.132). Catalysed by precorrin-6B C5,15-methyltransferase / cobalt-precorrin-6B C5,C15-methyltransferase: BF49_1429.
Step 9: Precorrin 8X <=> Hydrogenobyrinate (R05177, EC 5.4.99.61). Catalysed by precorrin-8X/cobalt-precorrin-8 methylmutase: BF49_1433.
Step 10: Hydrogenobyrinate => Hydrogenobyrinate a,c diamide. Hydrogenobyrinate + 2 L-Glutamine + 2 ATP + 2 H2O <=> Hydrogenobyrinate a,c diamide + 2 Orthophosphate + 2 L-Glutamate + 2 ADP (R05224, EC 6.3.5.9). Catalysed by cobyrinic acid a,c-diamide synthase: BF49_1426.
Step 11: Hydrogenobyrinate a,c diamide => Cob(II)yrinate a,c diamide. Hydrogenobyrinate a,c diamide + Cobalt ion + ATP + H2O <=> Cob(II)yrinate a,c diamide + Orthophosphate + ADP + H+ (R05227, EC 6.6.1.2). Catalysed by cobaltochelatase CobN: BF49_1435; cobaltochelatase CobS: BF49_0603; cobaltochelatase CobT: BF49_0606, BF49_4990.

Reaction sequence 2
Step 1: Cob(II)yrinate a,c diamide => Adenosyl cobyrinate a,c diamide. 2 ATP + 2 Cob(II)yrinate a,c diamide + [Reduced NADPH---hemoprotein reductase] <=> 2 Triphosphate + 2 Adenosyl cobyrinate a,c diamide + [Oxidized NADPH---hemoprotein reductase] (R12184, EC 2.5.1.17). Catalysed by cob(I)alamin adenosyltransferase: BF49_3287; cob(I)alamin adenosyltransferase: BF49_1438.
Step 2: Adenosyl cobyrinate a,c diamide => Adenosyl cobyrinate hexaamide. Adenosyl cobyrinate a,c diamide + 4 L-Glutamine + 4 ATP + 4 H2O <=> Adenosyl cobyrinate hexaamide + 4 L-Glutamate + 4 Orthophosphate + 4 ADP (R05225, EC 6.3.5.10). Catalysed by adenosylcobyric acid synthase: BF49_1439.
Step 3: Adenosyl cobyrinate hexaamide => Adenosyl cobinamide. ATP + Adenosyl cobyrinate hexaamide + (R)-1-Aminopropan-2-ol <=> ADP + Orthophosphate + Adenosyl cobinamide (R07302, EC 6.3.1.10). Catalysed by cobalamin biosynthesis protein CobC: BF49_1440; adenosylcobinamide-phosphate synthase: BF49_1441.
Step 4: Adenosyl cobinamide => Adenosyl cobinamide phosphate. Adenosyl cobinamide + ATP <=> Adenosyl cobinamide phosphate + ADP (R05221, EC 2.7.1.156). Catalysed by adenosylcobinamide kinase / adenosylcobinamide-phosphate guanylyltransferase: BF49_1442. Alternatively: Adenosyl cobinamide + GTP <=> Adenosyl cobinamide phosphate + GDP (R06558, EC 2.7.1.156). Catalysed by adenosylcobinamide kinase / adenosylcobinamide-phosphate guanylyltransferase: BF49_1442.
- Alternative to steps 3-4: Adenosyl cobyrinate hexaamide => Adenosyl cobinamide phosphate. Adenosyl cobyrinate hexaamide + D-1-Aminopropan-2-ol O-phosphate + ATP <=> Adenosyl cobinamide phosphate + ADP + Orthophosphate (R06529, EC 6.3.1.10). Catalysed by cobalamin biosynthesis protein CobC: BF49_1440; adenosylcobinamide-phosphate synthase: BF49_1441.
Step 5: Adenosyl cobinamide phosphate => Adenosine-GDP-cobinamide. Adenosyl cobinamide phosphate + GTP <=> Adenosine-GDP-cobinamide + Diphosphate (R05222, EC 2.7.7.62). Catalysed by adenosylcobinamide kinase / adenosylcobinamide-phosphate guanylyltransferase: BF49_1442.
Step 6: New starting compound: Dimethylbenzimidazole => N1-(5-Phospho-alpha-D-ribosyl)-5,6-dimethylbenzimidazole. Nicotinate D-ribonucleotide + Dimethylbenzimidazole <=> Nicotinate + N1-(5-Phospho-alpha-D-ribosyl)-5,6-dimethylbenzimidazole + H+ (R04148, EC 2.4.2.21). Catalysed by nicotinate-nucleotide--dimethylbenzimidazole phosphoribosyltransferase: BF49_1422.
Step 7: N1-(5-Phospho-alpha-D-ribosyl)-5,6-dimethylbenzimidazole => alpha-Ribazole. N1-(5-Phospho-alpha-D-ribosyl)-5,6-dimethylbenzimidazole + H2O <=> alpha-Ribazole + Orthophosphate (R04594, EC 3.1.3.73). Catalysed by alpha-ribazole phosphatase: BF49_1421, BF49_6189.
Step 8: Adenosine-GDP-cobinamide + alpha-Ribazole => Cobamide coenzyme. Cobamide coenzyme + GMP <=> Adenosine-GDP-cobinamide + alpha-Ribazole (R05223, EC 2.7.8.26). Catalysed by adenosylcobinamide-GDP ribazoletransferase: BF49_1443.

Reaction sequence 3
Step 1: L-Aspartate => Iminoaspartate. L-Aspartate + Oxygen <=> Iminoaspartate + Hydrogen peroxide (R00481, EC 1.4.3.16). Catalysed by L-aspartate oxidase: BF49_2247. Alternatively: L-Aspartate + NAD+ <=> Iminoaspartate + NADH + H+ (R07410, EC 1.4.1.21). Catalysed by aspartate dehydrogenase: BF49_5096. Alternatively: L-Aspartate + NADP+ <=> Iminoaspartate + NADPH + H+ (R07407, EC 1.4.1.21). Catalysed by aspartate dehydrogenase: BF49_5096.
Step 2: Iminoaspartate => Quinolinate. Quinolinate + 2 H2O + Orthophosphate <=> Iminoaspartate + Glycerone phosphate (R04292, EC 2.5.1.72). Catalysed by quinolinate synthase: BF49_2246.
Step 3: Quinolinate => Nicotinate D-ribonucleotide. Nicotinate D-ribonucleotide + Diphosphate + CO2 <=> Quinolinate + 5-Phospho-alpha-D-ribose 1-diphosphate (R03348, EC 2.4.2.19). Catalysed by nicotinate-nucleotide pyrophosphorylase (carboxylating): BF49_2248.
Step 4: Nicotinate D-ribonucleotide => Deamino-NAD+. ATP + Nicotinate D-ribonucleotide <=> Diphosphate + Deamino-NAD+ (R03005, EC 2.7.7.18). Catalysed by nicotinate-nucleotide adenylyltransferase: BF49_0428.
Step 5: Deamino-NAD+ => NAD+. ATP + Deamino-NAD+ + Ammonia <=> AMP + Diphosphate + NAD+ (R00189, EC 6.3.1.5). Catalysed by NAD+ synthase: BF49_1266. Alternatively: ATP + Deamino-NAD+ + L-Glutamine + H2O <=> AMP + Diphosphate + NAD+ + L-Glutamate (R00257, EC 6.3.5.1). Catalysed by NAD+ synthase (glutamine-hydrolysing): BF49_6948.

Reaction sequence 4 (genes listed for only part of it)
Step 1: GTP => Formamidopyrimidine nucleoside triphosphate. GTP + H2O <=> Formamidopyrimidine nucleoside triphosphate (R00428, EC 3.5.4.16). Catalysed by GTP cyclohydrolase IA: BF49_1709, BF49_6119.
Step 2: Formamidopyrimidine nucleoside triphosphate => 2,5-Diaminopyrimidine nucleoside triphosphate. Formamidopyrimidine nucleoside triphosphate + H2O <=> 2,5-Diaminopyrimidine nucleoside triphosphate + Formate (R05046, EC 3.5.4.16). Catalysed by GTP cyclohydrolase IA: BF49_1709, BF49_6119.
Step 3: 2,5-Diaminopyrimidine nucleoside triphosphate <=> 2,5-Diamino-6-(5'-triphosphoryl-3',4'-trihydroxy-2'-oxopentyl)-amino-4-oxopyrimidine (R05048, EC 3.5.4.16). Catalysed by GTP cyclohydrolase IA: BF49_1709, BF49_6119.
Step 4: 2,5-Diamino-6-(5'-triphosphoryl-3',4'-trihydroxy-2'-oxopentyl)-amino-4-oxopyrimidine => 7,8-Dihydroneopterin 3'-triphosphate. 7,8-Dihydroneopterin 3'-triphosphate + H2O <=> 2,5-Diamino-6-(5'-triphosphoryl-3',4'-trihydroxy-2'-oxopentyl)-amino-4-oxopyrimidine (R04639, EC 3.5.4.16). Catalysed by GTP cyclohydrolase IA: BF49_1709, BF49_6119.
Step 5: 7,8-Dihydroneopterin 3'-triphosphate => Dihydroneopterin phosphate. Reaction R04638. No gene is listed for this step.
Step 6: Dihydroneopterin phosphate => 7,8-Dihydroneopterin. Reaction R04621. No gene is listed for this step.
- Alternative to steps 5-6: 7,8-Dihydroneopterin 3'-triphosphate => 7,8-Dihydroneopterin. 7,8-Dihydroneopterin 3'-triphosphate + 3 H2O <=> 7,8-Dihydroneopterin + 3 Orthophosphate (R04620, EC 3.1.3.1). Catalysed by alkaline phosphatase D: BF49_0313, BF49_2122.
Step 7: 7,8-Dihydroneopterin => 6-(Hydroxymethyl)-7,8-dihydropterin. 7,8-Dihydroneopterin <=> Glycolaldehyde + 6-(Hydroxymethyl)-7,8-dihydropterin (R03504, EC 4.1.2.25). Catalysed by 7,8-dihydroneopterin aldolase/epimerase/oxygenase: BF49_1632.
Step 8: 6-(Hydroxymethyl)-7,8-dihydropterin => 6-Hydroxymethyl-7,8-dihydropterin diphosphate. ATP + 6-(Hydroxymethyl)-7,8-dihydropterin <=> AMP + 6-Hydroxymethyl-7,8-dihydropterin diphosphate (R03503, EC 2.7.6.3). Catalysed by 2-amino-4-hydroxy-6-hydroxymethyldihydropteridine diphosphokinase: BF49_1633.
Step 9: From the product of step 7: 6-(Hydroxymethyl)-7,8-dihydropterin => Dihydropteroate. 6-(Hydroxymethyl)-7,8-dihydropterin + 4-Aminobenzoate <=> Dihydropteroate + H2O (R03066, EC 2.5.1.15). Catalysed by dihydropteroate synthase: BF49_1631.
Step 10: From the product of step 8: 6-Hydroxymethyl-7,8-dihydropterin diphosphate => Dihydropteroate. 6-Hydroxymethyl-7,8-dihydropterin diphosphate + 4-Aminobenzoate <=> Diphosphate + Dihydropteroate (R03067, EC 2.5.1.15). Catalysed by dihydropteroate synthase: BF49_1631.
Step 11: Dihydropteroate => Dihydrofolate. ATP + Dihydropteroate + L-Glutamate <=> ADP + Orthophosphate + Dihydrofolate (R02237, EC 6.3.2.12, 6.3.2.17). Catalysed by dihydrofolate synthase / folylpolyglutamate synthase: BF49_0091.
Step 12: Dihydrofolate <=> Tetrahydrofolate. Tetrahydrofolate + NAD+ <=> Dihydrofolate + NADH + H+ (R00936, EC 1.5.1.3). Catalysed by dihydrofolate reductase: BF49_5163. Alternatively: Tetrahydrofolate + NADP+ <=> Dihydrofolate + NADPH + H+ (R00939, EC 1.5.1.3). Catalysed by dihydrofolate reductase: BF49_5163.

Reaction sequence 5
Step 1: UMP <=> UDP. ATP + UMP <=> ADP + UDP (R00158, EC 2.7.4.22). Catalysed by uridylate kinase: BF49_6703.
Step 2: UDP <=> UTP. ATP + UDP <=> ADP + UTP (R00156, EC 2.7.4.6). Catalysed by nucleoside-diphosphate kinase: BF49_0951.
Step 3: UTP => CTP. ATP + UTP + Ammonia <=> ADP + Orthophosphate + CTP (R00571, EC 6.3.4.2). Catalysed by CTP synthase: BF49_6741. Alternatively: ATP + UTP + L-Glutamine + H2O <=> ADP + Orthophosphate + CTP + L-Glutamate (R00573, EC 6.3.4.2). Catalysed by CTP synthase: BF49_6741.
Step 4: CTP <=> CDP. ATP + CDP <=> ADP + CTP (R00570, EC 2.7.4.6). Catalysed by nucleoside-diphosphate kinase: BF49_0951.

Reaction sequence 6
Step 1: Pantothenate => D-4'-Phosphopantothenate. ATP + Pantothenate <=> ADP + D-4'-Phosphopantothenate (R03018, EC 2.7.1.33). Catalysed by type I pantothenate kinase: BF49_0187.
Step 2: D-4'-Phosphopantothenate => (R)-4'-Phosphopantothenoyl-L-cysteine. CTP + D-4'-Phosphopantothenate + L-Cysteine <=> CMP + Diphosphate + (R)-4'-Phosphopantothenoyl-L-cysteine (R04231, EC 6.3.2.5). Catalysed by phosphopantothenoylcysteine decarboxylase / phosphopantothenate---cysteine ligase: BF49_0080.
Step 3: (R)-4'-Phosphopantothenoyl-L-cysteine => Pantetheine 4'-phosphate. (R)-4'-Phosphopantothenoyl-L-cysteine <=> Pantetheine 4'-phosphate + CO2 (R03269, EC 4.1.1.36). Catalysed by phosphopantothenoylcysteine decarboxylase / phosphopantothenate---cysteine ligase: BF49_0080.
Step 4: Pantetheine 4'-phosphate => Dephospho-CoA. ATP + Pantetheine 4'-phosphate <=> Diphosphate + Dephospho-CoA (R03035, EC 2.7.7.3). Catalysed by pantetheine-phosphate adenylyltransferase: BF49_6833.
Step 5: Dephospho-CoA => CoA. ATP + Dephospho-CoA <=> ADP + CoA (R00130, EC 2.7.1.24). Catalysed by dephospho-CoA kinase: BF49_0204.

Reaction sequence 7
Step 1: GTP => (8S)-3',8-Cyclo-7,8-dihydroguanosine 5'-triphosphate. GTP + S-Adenosyl-L-methionine + Reduced acceptor <=> (8S)-3',8-Cyclo-7,8-dihydroguanosine 5'-triphosphate + 5'-Deoxyadenosine + L-Methionine + Acceptor (R09394, EC 4.1.99.22). Catalysed by GTP 3',8-cyclase: BF49_1292.
Step 2: (8S)-3',8-Cyclo-7,8-dihydroguanosine 5'-triphosphate => Precursor Z. (8S)-3',8-Cyclo-7,8-dihydroguanosine 5'-triphosphate + H2O <=> Precursor Z + Diphosphate (R11372, EC 4.6.1.17). Catalysed by cyclic pyranopterin monophosphate synthase: BF49_6735.
Step 3: Precursor Z => Molybdopterin. Precursor Z + 2 Thiocarboxy-[sulfur-carrier protein] <=> Molybdopterin + 2 Sulfur-carrier protein (R09395, EC 2.8.1.12). Catalysed by molybdopterin synthase catalytic subunit: BF49_3010.
Step 4: Molybdopterin => Adenylated molybdopterin. ATP + Molybdopterin <=> Diphosphate + Adenylated molybdopterin (R09726, EC 2.7.7.75). Catalysed by molybdopterin adenylyltransferase: BF49_2279.
Step 5: Adenylated molybdopterin => Molybdoenzyme molybdenum cofactor. Adenylated molybdopterin + Molybdate <=> Molybdoenzyme molybdenum cofactor + AMP + H2O (R09735, EC 2.10.1.1). Catalysed by molybdopterin molybdotransferase: BF49_2629, BF49_2634, BF49_2635, BF49_6730.

Reaction sequence 8
Step 1: IMP => N6-(1,2-Dicarboxyethyl)-AMP. GTP + IMP + L-Aspartate <=> GDP + Orthophosphate + N6-(1,2-Dicarboxyethyl)-AMP (R01135, EC 6.3.4.4). Catalysed by adenylosuccinate synthase: BF49_4470.
Step 2: N6-(1,2-Dicarboxyethyl)-AMP => AMP. N6-(1,2-Dicarboxyethyl)-AMP <=> Fumarate + AMP (R01083, EC 4.3.2.2). Catalysed by adenylosuccinate lyase: BF49_5952.
Step 3: AMP => ADP. ATP + AMP <=> 2 ADP (R00127, EC 2.7.4.3). Catalysed by adenylate kinase: BF49_6252.
Step 4: ADP => ATP. ATP + NDP <=> ADP + Nucleoside triphosphate (R00331, EC 2.7.4.6). Catalysed by nucleoside-diphosphate kinase: BF49_0951.

Reaction sequence 9
Step 1: Octanoyl-[acp] => [Lipoyl-carrier protein E2]-N6-octanoyl-L-lysine. Octanoyl-[acp] + Lipoyl-carrier protein E2 <=> [Lipoyl-carrier protein E2]-N6-octanoyl-L-lysine + Acyl-carrier protein (R12427, EC 2.3.1.181). Catalysed by lipoyl(octanoyl) transferase: BF49_6370.
Step 2: [Lipoyl-carrier protein E2]-N6-octanoyl-L-lysine => Enzyme N6-(dihydrolipoyl)lysine. [Lipoyl-carrier protein E2]-N6-octanoyl-L-lysine + [Fe-S] cluster scaffold protein carrying a [4Fe-4S]2+ cluster + 2 S-Adenosyl-L-methionine + 2 Reduced [2Fe-2S] ferredoxin + 8 H+ <=> Enzyme N6-(dihydrolipoyl)lysine + [Fe-S] cluster scaffold protein + 2 Hydrogen sulfide + 4 Fe2+ + 2 L-Methionine + 2 5'-Deoxyadenosine + 2 Oxidized [2Fe-2S] ferredoxin (R12423, EC 2.8.1.8). Catalysed by lipoyl synthase: BF49_7034.
Step 3: From the substrate of step 1: Octanoyl-[acp] => [Glycine cleavage system H]-N6-octanoyl-L-lysine. Octanoyl-[acp] + Glycine cleavage system H <=> [Glycine cleavage system H]-N6-octanoyl-L-lysine + Acyl-carrier protein (R12428, EC 2.3.1.181). Catalysed by lipoyl(octanoyl) transferase: BF49_6370.
Step 4: [Glycine cleavage system H]-N6-octanoyl-L-lysine => Dihydrolipoylprotein. [Glycine cleavage system H]-N6-octanoyl-L-lysine + [Fe-S] cluster scaffold protein carrying a [4Fe-4S]2+ cluster + 2 S-Adenosyl-L-methionine + 2 Reduced [2Fe-2S] ferredoxin + 8 H+ <=> Dihydrolipoylprotein + [Fe-S] cluster scaffold protein + 2 Hydrogen sulfide + 4 Fe2+ + 2 L-Methionine + 2 5'-Deoxyadenosine + 2 Oxidized [2Fe-2S] ferredoxin (R12424, EC 2.8.1.8). Catalysed by lipoyl synthase: BF49_7034.

Reaction sequence 10
Step 1: L-Glutamate => gamma-L-Glutamyl-L-cysteine. ATP + L-Glutamate + L-Cysteine <=> ADP + Orthophosphate + gamma-L-Glutamyl-L-cysteine (R00894, EC 6.3.2.2). Catalysed by glutamate---cysteine ligase: BF49_4001.
Step 2: gamma-L-Glutamyl-L-cysteine => Glutathione. ATP + gamma-L-Glutamyl-L-cysteine + Glycine <=> ADP + Orthophosphate + Glutathione (R00497, EC 6.3.2.3). Catalysed by glutathione synthase: BF49_0174.

Reaction sequence 11 (genes listed for only part of it)
Step 1: Uroporphyrinogen III => Precorrin 2. Reaction R03194 (BF49_4254, BF49_1425), as in step 1 of reaction sequence 1.
Step 2: Precorrin 2 => Sirohydrochlorin. Precorrin 2 + NAD+ <=> Sirohydrochlorin + NADH + H+ (R03947, EC 1.3.1.76). Catalysed by uroporphyrin-III C-methyltransferase / precorrin-2 dehydrogenase / sirohydrochlorin ferrochelatase: BF49_4254.
Step 3: Sirohydrochlorin => Cobalt-sirohydrochlorin. Reaction R05807. No gene is listed for this step.
Step 4: Cobalt-sirohydrochlorin => Cobalt-factor III. Cobalt-sirohydrochlorin + S-Adenosyl-L-methionine <=> Cobalt-factor III + S-Adenosyl-L-homocysteine (R05808, EC 2.1.1.151). Catalysed by precorrin-2/cobalt-factor-2 C20-methyltransferase: BF49_1432.
Step 5: Cobalt-factor III => Cobalt-precorrin 4. S-Adenosyl-L-methionine + Cobalt-factor III + Reduced acceptor <=> S-Adenosyl-L-homocysteine + Cobalt-precorrin 4 + Acceptor (R11580, EC 2.1.1.272). Catalysed by precorrin-3B C17-methyltransferase / cobalt-factor III methyltransferase: BF49_1431.
Step 6: Cobalt-precorrin 4 => Cobalt-precorrin 5A. Cobalt-precorrin 4 + S-Adenosyl-L-methionine <=> Cobalt-precorrin 5A + S-Adenosyl-L-homocysteine (R05810, EC 2.1.1.271). Catalysed by precorrin-4/cobalt-precorrin-4 C11-methyltransferase: BF49_1427.
Step 7: Cobalt-precorrin 5A => Cobalt-precorrin 5B. Cobalt-precorrin 5A + H2O <=> Cobalt-precorrin 5B + Acetaldehyde (R07772, EC 3.7.1.12). Catalysed by cobalt-precorrin 5A hydrolase: BF49_1428.
Step 8: Cobalt-precorrin 5B => Cobalt-precorrin 6. Reaction R07773. No gene is listed for this step.
Step 9: Cobalt-precorrin 6 => Cobalt-dihydro-precorrin 6. Cobalt-precorrin 6 + NADH + H+ <=> Cobalt-dihydro-precorrin 6 + NAD+ (R05812, EC 1.3.1.106). Catalysed by precorrin-6A/cobalt-precorrin-6A reductase: BF49_1430.
Step 10: Cobalt-dihydro-precorrin 6 => Cobalt-precorrin 7. Cobalt-dihydro-precorrin 6 + S-Adenosyl-L-methionine <=> Cobalt-precorrin 7 + S-Adenosyl-L-homocysteine + CO2 (R07774, EC 2.1.1.196). Catalysed by precorrin-6B C5,15-methyltransferase / cobalt-precorrin-6B C5,C15-methyltransferase: BF49_1429.
Step 11: Cobalt-precorrin 7 => Cobalt-precorrin 8. Cobalt-precorrin 7 + S-Adenosyl-L-methionine <=> Cobalt-precorrin 8 + S-Adenosyl-L-homocysteine (R07775, EC 2.1.1.289). Catalysed by precorrin-6B C5,15-methyltransferase / cobalt-precorrin-6B C5,C15-methyltransferase: BF49_1429.
Step 12: Cobalt-precorrin 8 <=> Cobyrinate (R05814, EC 5.4.99.60). Catalysed by precorrin-8X/cobalt-precorrin-8 methylmutase: BF49_1433.
Step 13: Cobyrinate => Cob(II)yrinate a,c diamide. Cobyrinate + 2 L-Glutamine + 2 ATP + 2 H2O <=> Cob(II)yrinate a,c diamide + 2 L-Glutamate + 2 ADP + 2 Orthophosphate (R05815, EC 6.3.5.11). Catalysed by cobyrinic acid a,c-diamide synthase: BF49_1426.

Reaction sequence 12 (genes listed for only part of it)
Step 1: L-Glutamate => L-Glutamyl-tRNA(Glu). tRNA(Glu) + L-Glutamate + ATP <=> L-Glutamyl-tRNA(Glu) + Diphosphate + AMP (R05578, EC 6.1.1.17). Catalysed by glutamyl-tRNA synthetase: BF49_6723.
Step 2: L-Glutamyl-tRNA(Glu) => (S)-4-Amino-5-oxopentanoate. Reaction R04109. No gene is listed for this step.
Step 3: (S)-4-Amino-5-oxopentanoate => 5-Aminolevulinate. 5-Aminolevulinate <=> (S)-4-Amino-5-oxopentanoate (R02272, EC 5.4.3.8). Catalysed by glutamate-1-semialdehyde 2,1-aminomutase: BF49_5017, BF49_5673.
Step 4: 5-Aminolevulinate => Porphobilinogen. 2 5-Aminolevulinate <=> Porphobilinogen + 2 H2O (R00036, EC 4.2.1.24). Catalysed by porphobilinogen synthase: BF49_6537, BF49_6538.
Step 5: Porphobilinogen => Hydroxymethylbilane. 4 Porphobilinogen + H2O <=> Hydroxymethylbilane + 4 Ammonia (R00084, EC 2.5.1.61). Catalysed by hydroxymethylbilane synthase: BF49_2404.
Step 6: Hydroxymethylbilane => Uroporphyrinogen III. Hydroxymethylbilane <=> Uroporphyrinogen III + H2O (R03165, EC 4.2.1.75). Catalysed by uroporphyrinogen-III synthase: BF49_0274, BF49_5690.
Step 7: Uroporphyrinogen III => Coproporphyrinogen III. Uroporphyrinogen III <=> Coproporphyrinogen III + 4 CO2 (R03197, EC 4.1.1.37). Catalysed by uroporphyrinogen decarboxylase: BF49_2403.
Step 8: Coproporphyrinogen III => Protoporphyrinogen IX. Coproporphyrinogen III + Oxygen <=> Protoporphyrinogen IX + 2 CO2 + 2 H2O (R03220, EC 1.3.3.3). Catalysed by coproporphyrinogen III oxidase: BF49_2311. Alternatively: Coproporphyrinogen III + 2 S-Adenosyl-L-methionine <=> Protoporphyrinogen IX + 2 CO2 + 2 L-Methionine + 2 5'-Deoxyadenosine (R06895, EC 1.3.98.3). Catalysed by oxygen-independent coproporphyrinogen III oxidase: BF49_4445.
Step 9: Protoporphyrinogen IX => Protoporphyrin. Protoporphyrinogen IX + 3 Acceptor <=> Protoporphyrin + 3 Reduced acceptor (R12605, EC 1.3.99.-). Catalysed by protoporphyrinogen IX oxidase: BF49_0208.
Step 10: Protoporphyrin => Heme. Protoporphyrin + Fe2+ <=> Heme + 2 H+ (R00310, EC 4.98.1.1). Catalysed by protoporphyrin/coproporphyrin ferrochelatase: BF49_3180.

Reaction sequence 13 (genes listed for only part of it)
Step 1: GTP => 2,5-Diamino-6-(5-phospho-D-ribosylamino)pyrimidin-4(3H)-one. GTP + 4 H2O <=> Formate + 2,5-Diamino-6-(5-phospho-D-ribosylamino)pyrimidin-4(3H)-one + 2 Orthophosphate (R00425, EC 3.5.4.25). Catalysed by 3,4-dihydroxy 2-butanone 4-phosphate synthase / GTP cyclohydrolase II: BF49_2112.
Step 2: 2,5-Diamino-6-(5-phospho-D-ribosylamino)pyrimidin-4(3H)-one => 5-Amino-6-(5'-phosphoribosylamino)uracil. 2,5-Diamino-6-(5-phospho-D-ribosylamino)pyrimidin-4(3H)-one + H2O <=> 5-Amino-6-(5'-phosphoribosylamino)uracil + Ammonia (R03459, EC 3.5.4.26). Catalysed by diaminohydroxyphosphoribosylaminopyrimidine deaminase / 5-amino-6-(5-phosphoribosylamino)uracil reductase: BF49_6546.
Step 3: 5-Amino-6-(5'-phosphoribosylamino)uracil => 5-Amino-6-(5'-phospho-D-ribitylamino)uracil. 5-Amino-6-(5'-phospho-D-ribitylamino)uracil + NADP+ <=> 5-Amino-6-(5'-phosphoribosylamino)uracil + NADPH + H+ (R03458, EC 1.1.1.193). Catalysed by diaminohydroxyphosphoribosylaminopyrimidine deaminase / 5-amino-6-(5-phosphoribosylamino)uracil reductase: BF49_6546.
Step 4: 5-Amino-6-(5'-phospho-D-ribitylamino)uracil => 5-Amino-6-(1-D-ribitylamino)uracil. Reaction R07280. No gene is listed for this step.
Step 5: New starting compound: D-Ribulose 5-phosphate => L-3,4-Dihydroxybutan-2-one 4-phosphate. D-Ribulose 5-phosphate <=> L-3,4-Dihydroxybutan-2-one 4-phosphate + Formate (R07281, EC 4.1.99.12). Catalysed by 3,4-dihydroxy 2-butanone 4-phosphate synthase / GTP cyclohydrolase II: BF49_2112.
Step 6: 5-Amino-6-(1-D-ribitylamino)uracil + L-3,4-Dihydroxybutan-2-one 4-phosphate => 6,7-Dimethyl-8-(D-ribityl)lumazine. 5-Amino-6-(1-D-ribitylamino)uracil + L-3,4-Dihydroxybutan-2-one 4-phosphate <=> 6,7-Dimethyl-8-(D-ribityl)lumazine + 2 H2O + Orthophosphate (R04457, EC 2.5.1.78). Catalysed by 6,7-dimethyl-8-ribityllumazine synthase: BF49_2985, BF49_6548.

This pathway is Biosynthesis of cofactors - Bradyrhizobium sp. BF49.
KEGG pathway brad01240
Class: Pathway map
